Arginine and proline metabolism in Lachnoclostridium nov ERR171273
Subsystem of AGORA2 Lachnoclostridium nov ERR171273, a genome-scale metabolic model of Lachnoclostridium nov ERR171273, version 2.01. It holds 17 reactions and 27 genes.
Reactions are grouped by the subsystem they have in other AGORA2 strains.

- 5-Aminopentanoate + Lipoate <=> dihydrolipoate + H+ + D-proline in the cytoplasm. 5-Aminopentanoate:lipoate oxidoreductase (cyclizing) (EC 1.4.1.12, 1.21.4.1), encoded by ERR171273.contigs.RAST.CDS.1921 or ERR171273.contigs.RAST.CDS.1922 or ERR171273.contigs.RAST.CDS.1869 or ERR171273.contigs.RAST.CDS.1919 or ERR171273.contigs.RAST.CDS.1920 or ERR171273.contigs.RAST.CDS.2515 or ERR171273.contigs.RAST.CDS.1924 or ERR171273.contigs.RAST.CDS.1920 or ERR171273.contigs.RAST.CDS.1869 or ERR171273.contigs.RAST.CDS.1919 or ERR171273.contigs.RAST.CDS.2515 or ERR171273.contigs.RAST.CDS.1924.
- L-proline <=> D-proline in the cytoplasm. proline racemase (EC 5.1.1.4), encoded by ERR171273.contigs.RAST.CDS.1926.
- 5-Deoxyadenosine + H2O => 5-deoxyribose + Adenine in the cytoplasm. 5-deoxyadenosine nuclosidase, no gene assigned.
- N(2)-acetyl-L-ornithine + 2-Oxoglutarate <=> 2-acetamido-5-oxopentanoate + L-glutamate in the cytoplasm. acetylornithine transaminase (EC 2.6.1.11), encoded by ERR171273.contigs.RAST.CDS.1462.
- ATP + L-glutamate => ADP + L-Glutamate 5-phosphate in the cytoplasm. glutamate 5-kinase (EC 2.7.2.11), encoded by ERR171273.contigs.RAST.CDS.1468.
- L-Glutamate 5-phosphate + H+ + NADPH <=> L-Glutamate 5-semialdehyde + NADP+ + phosphate in the cytoplasm. Glutamate-5-semialdehyde dehydrogenase, reversible (EC 1.2.1.41), encoded by ERR171273.contigs.RAST.CDS.1467.
- N(2)-acetyl-L-ornithine + L-glutamate <=> N-acetyl-L-glutamate(2-) + Ornithine in the cytoplasm. ornithine transacetylase (EC 2.3.1.35), encoded by ERR171273.contigs.RAST.CDS.1464.
- N-acetyl-L-glutamate(2-) + ATP => N-acetyl-L-gamma-glutamyl phosphate(3-) + ADP in the cytoplasm. acetylglutamate kinase (EC 2.7.2.8), encoded by ERR171273.contigs.RAST.CDS.1463.
- Ornithine => Ammonium + L-proline in the cytoplasm. ornithine cyclodeaminase (EC 4.3.1.12), encoded by ERR171273.contigs.RAST.CDS.2924.
- NADP+ + L-proline <=> 1-Pyrroline-5-carboxylate + 2 H+ + NADPH in the cytoplasm. L-ProlineNADP+ 5-oxidoreductase (EC 1.5.1.2), encoded by ERR171273.contigs.RAST.CDS.3056 or ERR171273.contigs.RAST.CDS.801.
- NAD+ + L-proline => 1-Pyrroline-5-carboxylate + 2 H+ + NADH in the cytoplasm. L-ProlineNAD+ 5-Oxidoreductase (EC 1.5.1.2, 1.5.99.8), encoded by ERR171273.contigs.RAST.CDS.3056 or ERR171273.contigs.RAST.CDS.801.
- ATP + CO2 + Ammonium <=> ADP + Carbamoyl phosphate + 2 H+ in the cytoplasm. Carbamate kinase (EC 2.7.2.2), encoded by ERR171273.contigs.RAST.CDS.600 or ERR171273.contigs.RAST.CDS.1401 or ERR171273.contigs.RAST.CDS.756.
- 2-Oxoglutarate + erythro-4-hydroxy-L-glutamate(1-) => 4-hydroxy-2-oxoglutarate(2-) + L-glutamate in the cytoplasm. L-Erythro-4-Hydroxyglutamate:2-Oxoglutarate Aminotransferase (EC 2.6.1.1), encoded by ERR171273.contigs.RAST.CDS.1439 or ERR171273.contigs.RAST.CDS.3106 or ERR171273.contigs.RAST.CDS.2292.
- 4-hydroxy-2-oxoglutarate(2-) <=> glyoxylate + Pyruvate in the cytoplasm. 2-dehydro-3-deoxy-phosphogluconate aldolase (EC 4.1.2.14), encoded by ERR171273.contigs.RAST.CDS.3254 and ERR171273.contigs.RAST.CDS.3254.
- 5-Methylthioadenosine + H2O => 5-Methylthio-D-ribose + Adenine in the cytoplasm. methylthioadenosine nucleosidase (EC 3.2.2.16), encoded by (ERR171273.contigs.RAST.CDS.3010 or ERR171273.contigs.RAST.CDS.2071) and (ERR171273.contigs.RAST.CDS.2071 or ERR171273.contigs.RAST.CDS.3010).
- 5-Methylthio-D-ribose + ATP => 5-Methylthio-5-deoxy-D-ribose 1-phosphate + ADP + H+ in the cytoplasm. 5-methylthioribose kinase (EC 2.7.1.100), encoded by ERR171273.contigs.RAST.CDS.1545.
- 5-Methylthio-5-deoxy-D-ribose 1-phosphate <=> 5-Methylthio-5-deoxy-D-ribulose 1-phosphate in the cytoplasm. 5-Methylthioribose-1-Phosphate Isomerase (EC 5.3.1.23), encoded by ERR171273.contigs.RAST.CDS.1544.

Genes: ERR171273.contigs.RAST.CDS.1921, ERR171273.contigs.RAST.CDS.1922, ERR171273.contigs.RAST.CDS.1869, ERR171273.contigs.RAST.CDS.1919, ERR171273.contigs.RAST.CDS.1920, ERR171273.contigs.RAST.CDS.2515, ERR171273.contigs.RAST.CDS.1924, ERR171273.contigs.RAST.CDS.1463, ERR171273.contigs.RAST.CDS.1462, ERR171273.contigs.RAST.CDS.600, ERR171273.contigs.RAST.CDS.1401, ERR171273.contigs.RAST.CDS.756, ERR171273.contigs.RAST.CDS.3254, ERR171273.contigs.RAST.CDS.1439, ERR171273.contigs.RAST.CDS.3106, ERR171273.contigs.RAST.CDS.2292, ERR171273.contigs.RAST.CDS.1467, ERR171273.contigs.RAST.CDS.1468, ERR171273.contigs.RAST.CDS.3010, ERR171273.contigs.RAST.CDS.2071, ERR171273.contigs.RAST.CDS.1544, ERR171273.contigs.RAST.CDS.1545, ERR171273.contigs.RAST.CDS.2924, ERR171273.contigs.RAST.CDS.1464, ERR171273.contigs.RAST.CDS.3056, ERR171273.contigs.RAST.CDS.801, ERR171273.contigs.RAST.CDS.1926